1780378.0 (lanl/friendlyNets): genome-scale metabolic model of Clostridiales bacterium CHKCI001
File 1780378.0.xml in the GitHub repository lanl/friendlyNets.

The model has 853 reactions, 842 metabolites and 418 genes. Metabolites by compartment: cytosol 750, extracellular space 92.
The model file names no subsystems; reactions are grouped by the subsystem or pathway that their identifiers have in BiGG, VMH, KEGG or MetaCyc, so a group may be only a fragment of its pathway.

Subsystems (reactions, genes):
- Reactions with no subsystem: 211, 106
- Transport: 100, 70
- Exchange and demand reactions: 95, 0
- Purine metabolism: 57, 31
- Pyrimidine metabolism: 52, 26
- Porphyrin and chlorophyll metabolism: 31, 24
- Cysteine and methionine metabolism: 15, 15
- Nicotinate and nicotinamide metabolism: 14, 10
- Glycine, serine and threonine metabolism: 14, 13
- Glycolysis / Gluconeogenesis: 11, 16
- Lysine biosynthesis: 11, 4
- Alanine, aspartate and glutamate metabolism: 11, 18
- Galactose metabolism: 11, 8
- One carbon pool by folate: 10, 7
- Terpenoid backbone biosynthesis: 10, 4
- Ubiquinone and other terpenoid-quinone biosynthesis: 10, 3
- Folate biosynthesis: 9, 6
- Thiamine metabolism: 9, 4
- Amino sugar and nucleotide sugar metabolism: 9, 6
- Starch and sucrose metabolism: 8, 10
- Pantothenate and CoA biosynthesis: 7, 5
- Propanoate metabolism: 7, 13
- Fatty acid elongation: 6, 2
- Pyruvate metabolism: 6, 7
- Arginine and proline metabolism: 5, 5
- Histidine metabolism: 5, 5
- Fructose and mannose metabolism: 5, 4
- Valine, leucine and isoleucine biosynthesis: 5, 3
- Pentose phosphate pathway: 5, 3
- Citrate cycle (TCA cycle): 5, 6
- Valine, leucine and isoleucine degradation: 4, 5
- Biotin metabolism: 4, 1
- Peptidoglycan biosynthesis: 4, 2
- Methane metabolism: 3, 6
- Glycerophospholipid metabolism: 3, 1
- superpathway of chorismate metabolism: 3, 1
- ubiquinol-8 biosynthesis (eukaryotic): 3, 0
- glycine biosynthesis II: 3, 0
- mevalonate pathway III (archaea): 3, 0
- Glyoxylate and dicarboxylate metabolism: 2, 2
- Taurine and hypotaurine metabolism: 2, 3
- Phenylalanine metabolism: 2, 7
- Riboflavin metabolism: 2, 1
- Butanoate metabolism: 2, 3
- Nitrogen metabolism: 2, 3
- Vitamin B6 metabolism: 2, 3
- Lysine degradation: 2, 2
- Fatty acid biosynthesis: 2, 1
- ATP biosynthesis: 2, 5
- adenosylcobalamin biosynthesis II (aerobic): 2, 1
- aerobic respiration I (cytochrome c): 2, 2
- Synthesis and degradation of ketone bodies: 2, 2
- Glycerolipid metabolism: 2, 5
- D-Glutamine and D-glutamate metabolism: 2, 2
- Tryptophan metabolism: 2, 1
- molybdenum cofactor biosynthesis: 2, 2
- bis(guanylyl molybdenum cofactor) biosynthesis: 2, 1
- glycine betaine biosynthesis IV (from glycine): 2, 0
- L-histidine degradation II: 2, 0
- L-methionine biosynthesis I: 2, 0
- S-adenosyl-L-methionine cycle I: 1, 1
- (aminomethyl)phosphonate degradation: 1, 1
- Fatty Acid Degradation: 1, 2
- L-lysine biosynthesis I: 1, 1
- citrate lyase activation: 1, 1
- Carbon fixation in photosynthetic organisms: 1, 1
- Phenylalanine, tyrosine and tryptophan biosynthesis: 1, 1
- Glutathione metabolism: 1, 3
- vancomycin resistance I: 1, 1
- Sulfur metabolism: 1, 1
- enterobacterial common antigen biosynthesis: 1, 1
- Selenocompound metabolism: 1, 1
- D-Alanine metabolism: 1, 1
- Carbon fixation pathways in prokaryotes: 1, 1
- Lipopolysaccharide biosynthesis: 1, 1
- 9-decynoate biosynthesis: 1, 1
- sedoheptulose bisphosphate bypass: 1, 2
- thiamine diphosphate biosynthesis I (E. coli): 1, 1
- guanylyl molybdenum cofactor biosynthesis: 1, 1
- S-methyl-5'-thioadenosine degradation III: 1, 1
- bis(tungstenpterin) cofactor biosynthesis: 1, 2
- glycogen degradation I: 1, 1
- L-lysine degradation VII: 1, 0
- poly(ribitol phosphate) wall teichoic acid biosynthesis I (B. subtilis): 1, 0
- choline-O-sulfate degradation: 1, 0
- rubber biosynthesis: 1, 0
- L-cysteine degradation II: 1, 0

Biomass reaction biomass: 0.00719528 Siroheme + 0.00719528 Mn2+ + 0.0544956 L-Tryptophan + 0.00309563 glycerol teichoic acid (n=45), linked, unsubstituted + 0.0251172 Phosphatidylglycerol dioctadecanoyl + 0.00719528 Sulfate + 0.00309563 Stearoyllipoteichoic acid (n=24), linked, glucose substituted + 0.00719528 Heme + 0.0251172 Stearoylcardiolipin (B. subtilis) + 0.00309563 glycerol teichoic acid (n=45), linked, D-ala substituted + 0.00309563 Peptidoglycan polymer (n subunits) + 0.00309563 tcam + 0.00719528 Ca2+ + 0.00719528 GSH + 0.00719528 Zn2+ + 0.00309563 Stearoyllipoteichoic acid (n=24), linked, D-alanine substituted + 0.00719528 Cl- + 0.00309563 glycerol teichoic acid (n=45), linked, glucose substituted + 0.0116907 dGTP + 0.00719528 S-Adenosyl-L-methionine + 0.409331 Glycine + 0.176189 L-Phenylalanine + RNA transcription + Protein biosynthesis + 0.161028 L-Proline + 0.00719528 Calomide + 0.00719528 Tetrahydrofolate + 0.00719528 FAD + 0.0151845 TTP + 0.0424026 GTP + 0.11104 L-Tyrosine + 0.186842 L-Threonine + 0.00309563 Stearoyllipoteichoic acid (n=24), linked, unsubstituted + 0.267561 L-Alanine + 0.0261242 CTP + 0.261005 L-Glutamine + 0.0251172 phosphatidylethanolamine dioctadecanoyl + 41.2914 ATP + 0.00719528 NADP + 0.056954 L-Cysteine + 0.00719528 Fe2+ + 0.00719528 BIOT + 0.193398 L-Arginine + 0.00719528 Putrescine + 0.34746 L-Leucine + 0.00719528 UDP-N-acetylglucosamine + 0.00719528 CoA + 0.00719528 ACP + 0.00719528 Spermidine + 0.00309563 Stearoyllipoteichoic acid (n=24), linked, N-acetyl-D-glucosamine + 0.148326 L-Aspartate + 0.00719528 TPP + 0.00719528 Mg + 0.00309563 Bactoprenyl diphosphate + 0.00719528 NAD + DNA replication + 0.261005 L-Glutamate + 0.0151845 dATP + 0.00719528 FMN + 0.00719528 K+ + 0.216753 L-Serine + 0.00719528 Menaquinone 8 + 0.307716 L-Valine + 0.148326 L-Asparagine + 41.257 H+ + 0.0819482 L-Histidine + 0.113498 L-Methionine + 0.0116907 dCTP + 0.00719528 Riboflavin + 0.270429 L-Isoleucine + 0.0282247 UTP + 0.00719528 5-Methyltetrahydrofolate + 0.00719528 fe3 + 0.323695 L-Lysine + 0.00719528 10-Formyltetrahydrofolate + 0.00719528 Ubiquinone-8 + 0.00719528 Co2+ + 0.00719528 Cu2+ + 0.00719528 Pyridoxal phosphate + 0.00719528 2-Demethylmenaquinone 8 => Biomass + 0.0123825 Peptidoglycan polymer (n-1 subunits) + 0.00719528 Cobinamide + 41.2498 Phosphate + 0.00719528 apo-ACP + 0.00719528 Dimethylbenzimidazole + 41.257 ADP + 45.354 H2O + 0.184897 PPi